Arginine and proline metabolism in an organism or community that the file does not name
Subsystem of SRR9205920.asm1 (Gibbons-Lab/2021_microbiome_course_data), a genome-scale metabolic model of an organism or community that the file does not name. It holds 27 reactions and 20 genes.
The model file names no subsystems; reactions are grouped by the subsystem or pathway that their identifiers have in BiGG, VMH, KEGG or MetaCyc, so a group may be only a fragment of its pathway.

1. 4-aminobutyrate transaminase, EC 2.6.1.19
   4-Aminobutanoate + 2-Oxoglutarate => L-Glutamate + Succinic semialdehyde  (cytosol)
   Genes: k141_221_9
   Rhea 23352, 23353; KEGG R01648; MetaNetX MNXR95186

2. Acetylornithine transaminase, EC 2.6.1.11
   N2-Acetyl-L-ornithine + 2-Oxoglutarate <=> N-Acetyl-L-glutamate 5-semialdehyde + L-Glutamate  (cytosol)
   Genes: k141_221_9 or k141_89_30
   Rhea 18049, 18050; KEGG R02283; MetaNetX MNXR95388

3. N-acetyl-g-glutamyl-phosphate reductase, EC 1.2.1.38
   N-Acetyl-L-glutamate 5-semialdehyde + NADP+ + Phosphate <=> N-Acetyl-L-glutamyl 5-phosphate + H+ + NADPH  (cytosol)
   Genes: k141_89_29
   Rhea 21588, 21589; KEGG R03443; MetaNetX MNXR95530

4. N-acetylornithine deacetylase
   N-Acetyl-L-glutamate 5-semialdehyde + H2O => Acetate + L-Glutamate 5-semialdehyde  (cytosol)
   Genes: k141_227_87
   Rhea 30503, 30504; MetaNetX MNXR101860

5. L-glutamate 5-semialdehyde dehydratase (spontaneous)
   L-Glutamate 5-semialdehyde => 1-Pyrroline-5-carboxylate + H2O + H+  (cytosol)
   Genes: none (spontaneous)
   Rhea 28234, 28235; KEGG R03314; MetaNetX MNXR99897

6. Pyrroline-5-carboxylate reductase, EC 1.5.1.2
   1-Pyrroline-5-carboxylate + 2 H+ + NADPH => NADP+ + L-Proline  (cytosol)
   Genes: k141_89_31
   Rhea 14109, 14110; KEGG R01251; MetaNetX MNXR102302

7. Ornithine cyclodeaminase, EC 4.3.1.12
   Ornithine <=> Ammonium + L-Proline  (cytosol)
   Genes: k141_74_22
   Rhea 24368, 24369; KEGG R00671; MetaNetX MNXR102218

8. Pyrroline-5-carboxylate reductase(nadh), EC 1.5.1.2, 1.5.99.8
   1-Pyrroline-5-carboxylate + 2 H+ + NADH => NAD+ + L-Proline  (cytosol)
   Genes: k141_89_31
   Rhea 14105, 14106; KEGG R01248; MetaNetX MNXR102303

9. Ornithine transaminase, EC 2.6.1.13
   2-Oxoglutarate + Ornithine <=> L-Glutamate 5-semialdehyde + L-Glutamate  (cytosol)
   Genes: k141_89_30
   Rhea 25160, 25161; KEGG R00667; MetaNetX MNXR102220

10. Glutamate 5-kinase, EC 2.7.2.11
   ATP + L-Glutamate => ADP + L-Glutamate 5-phosphate  (cytosol)
   Genes: k141_45_8 or k141_89_111
   Rhea 14877, 14878; KEGG R00239; MetaNetX MNXR100277

11. Glutamate-5-semialdehyde dehydrogenase, EC 1.2.1.41
   L-Glutamate 5-phosphate + H+ + NADPH => L-Glutamate 5-semialdehyde + NADP+ + Phosphate  (cytosol)
   Genes: k141_45_8
   Rhea 19541, 19542; KEGG R03313; MetaNetX MNXR99896

12. Glutamate 5 semialdehyde dehydrogenase, EC 1.2.1.41
   L-Glutamate 5-phosphate + H+ + NADH => L-Glutamate 5-semialdehyde + NAD+ + Phosphate  (cytosol)
   Genes: k141_45_8
   MetaNetX MNXR99898

13. Acetylglutamate kinase, EC 2.7.2.8
   N-Acetyl-L-glutamate + ATP => N-Acetyl-L-glutamyl 5-phosphate + ADP  (cytosol)
   Genes: k141_226_48
   Rhea 14629, 14630; KEGG R02649; MetaNetX MNXR95256

14. Aminopeptidase (pro-gly)
   H2O + L-Prolinylglycine => Glycine + L-Proline  (cytosol)
   Genes: k141_119_59 or k141_257_68
   Rhea 28799, 28800; MetaNetX MNXR95829

15. Arginine decarboxylase, EC 4.1.1.19
   L-Arginine + H+ => Agmatine + CO2  (periplasm)
   Genes: k141_226_47
   Rhea 17641, 17642; KEGG R00566; MetaNetX MNXR95940

16. Carbamoyl-phosphate synthase (glutamine-hydrolysing), EC 6.3.5.5
   2 ATP + L-Glutamine + H2O + Bicarbonate => 2 ADP + Carbamoyl phosphate + L-Glutamate + 2 H+ + Phosphate  (cytosol)
   Genes: k141_19_18 or k141_19_19 or (k141_172_164 and k141_19_19) or (k141_19_18 and k141_19_19)
   Rhea 18633, 18634; KEGG R00575; MetaNetX MNXR96485

17. Ornithine carbamoyltransferase, EC 2.1.3.3
   Carbamoyl phosphate + Ornithine <=> L-Citrulline + H+ + Phosphate  (cytosol)
   Genes: k141_45_7
   Rhea 19513, 19514; KEGG R01398; MetaNetX MNXR102137

18. Argininosuccinate synthase, EC 6.3.4.5
   L-Aspartate + ATP + L-Citrulline => AMP + N(omega)-(L-Arginino)succinate + H+ + Diphosphate  (cytosol)
   Genes: k141_89_27 or k141_89_97
   Rhea 10932, 10933; KEGG R01954; MetaNetX MNXR138060

19. Argininosuccinate lyase, EC 4.3.2.1
   N(omega)-(L-Arginino)succinate <=> L-Arginine + Fumarate  (cytosol)
   Genes: k141_89_97
   Rhea 24020, 24021; KEGG R01086; MetaNetX MNXR138059

20. Arginine decarboxylase, EC 4.1.1.19
   L-Arginine + H+ => Agmatine + CO2  (cytosol)
   Genes: k141_226_47
   Rhea 17641, 17642; KEGG R00566; MetaNetX MNXR95940

21. L Arginine pyruvate transaminase, EC 2.6.1.84
   L-Arginine + Pyruvate <=> 2-Oxoarginine + L-Alanine  (cytosol)
   Genes: k141_247_58
   Rhea 13833, 13834; KEGG R08197; MetaNetX MNXR96038

22. Trans-4-Hydroxy-L-proline:NAD+ 5-oxidoreductase Arginine and proline metabolism EC:1.5.1.2, EC 1.5.1.12
   Trans 4 Hydroxy L proline + NAD+ <=> L 1 Pyrroline 3 hydroxy 5 carboxylate + 2 H+ + NADH  (cytosol)
   KEGG R03291; MetaNetX MNXR100698

23. L-1-pyrroline-3-hydroxy-5-carboxylate dehydrogenase, EC 1.2.1.88, 1.5.1.12
   L 1 Pyrroline 3 hydroxy 5 carboxylate + 2 H2O + NAD+ => L erythro 4 Hydroxyglutamate + H+ + NADH  (cytosol)
   Rhea 31155, 31156; KEGG R04444; MetaNetX MNXR102616

24. L erythro 4 Hydroxyglutamate2 oxoglutarate aminotransferase, EC 2.6.1.23
   2-Oxoglutarate + L erythro 4 Hydroxyglutamate => 4 Hydroxy 2 oxoglutarate + L-Glutamate  (cytosol)
   Genes: k141_239_24 or k141_247_58
   MetaNetX MNXR97908

25. 5-methylthioribose kinase, EC 2.7.1.100
   5-Methylthio-D-ribose + ATP => 5-Methylthio-5-deoxy-D-ribose 1-phosphate + ADP + H+  (cytosol)
   Rhea 22312, 22313; KEGG R04143; MetaNetX MNXR101760

26. 5-methylthioribose-1-phosphate isomerase, EC 5.3.1.23
   5-Methylthio-5-deoxy-D-ribose 1-phosphate <=> 5-Methylthio-5-deoxy-D-ribulose 1-phosphate  (cytosol)
   Rhea 19989, 19990; KEGG R04420; MetaNetX MNXR101759

27. 5-Methylthio-5-deoxy-D-ribulose 1-phosphate dehydratase, EC 4.2.1.109
   5-Methylthio-5-deoxy-D-ribulose 1-phosphate => 2,3-diketo-5-methylthio-1-phosphopentane + H2O  (cytosol)
   Rhea 15549, 15550; KEGG R07392; MetaNetX MNXR125830

Genes: k141_221_9, k141_226_48, k141_89_30, k141_89_29, k141_119_59, k141_257_68, k141_226_47, k141_89_97, k141_89_27, k141_247_58, k141_19_18, k141_19_19, k141_172_164, k141_239_24, k141_45_8, k141_89_111, k141_227_87, k141_45_7, k141_74_22, k141_89_31